Exchange and demand reactions in an organism or community that the file does not name
Subsystem of filtered-Reactions.tbl (DriesClose/Validation-PaRMMoSaHN), a genome-scale metabolic model of an organism or community that the file does not name. It holds 177 reactions.

Boundary reactions, extracellular space, leaves the system: TRHL; Phosphate; L-Glutamate; D-Glucose; Heme; Mn2+; Zn2+; L-Lysine; L-Aspartate; Sulfate; L-Arginine; L-Glutamine; Ornithine; Urea; Choline; D-Ribose; L-Leucine; Galactose; Putrescine; L-Histidine; L-Proline; Co2+; Xylose; L-Valine; L-Threonine; Maltose; Nitrate; Taurine; L-Arabinose; Ni2+; Spermidine; H2S2O3; Thiamin; L-Isoleucine; Carnitine; BET; Vitamin B12; crotonobetaine; fe3; H+; Uracil; Cytidine; Uridine; XAN; Guanosine; L-Malate; Na+; Citrate; L-Alanine; L-Methionine; BIOT; Riboflavin; L-Cysteine; L-Tyrosine; L-Phenylalanine; L-Serine; PAN; NH3; Pyruvate; Glycolate; N-Acetyl-D-glucosamine; Acetate; D-Alanine; Arsenite; L-Asparagine; Ca2+; Cd2+; CELB; Cu2+; Fe2+; D-Fructose; Fumarate; GABA; GLUM; GLCN; D-Glucarate; Glucuronate; Glycerol; Glycine; L-Inositol; K+; LACT; L-Lactate; Amylotriose; D-Mannose; Melibiose; D-Mannitol; Molybdate; Propionate; PPi; Puromycin; L-Rhamnose; Salicin; Sorbitol; D-Serine; Succinate; Sucrose; L-Tryptophan; D-Galacturonate; Xanthosine; 2-keto-3-deoxygluconate; Butyrate; Ribitol; L-Fucose; L-Ascorbate; Cl-; Deoxyguanosine; D-Lactate; Deoxyuridine; D-Galactonate; Hg2+; Maltotetraose; Mg; S-Adenosyl-L-methionine; Pb; D-Arabinose; CoA; Maltoheptaose; Maltodextrin; Benzoate; Xylitol; Itaconate; NAD; mql7; Menaquinone 7; methymenaquinol 7; methylmenaquinone 7; Arsenate; Stachyose; GTP; (2,1-beta-D-fructan); Deoxycholate; Cholate; beta-Lactose; Lacto-N-biose; Folate; Maltotridecaose-e0; H2O; Maltooctaose-e0; Maltohexaose-e0; Maltoundecaose-e0; N-Acetyl-D-chondrosamine; 6-deoxy-6-sulfo-D-glucopyranose; (S)-2,3-Dihydroxypropane-1-sulfonate-e0; Cellulose-e0; Xylan-b-1-4-e0; Glycogen; CO2; O2; 5-Methylthio-D-ribose.
Boundary reactions, extracellular space, leaves the system: (R)-1,2-Propanediol; 1,2-Propanediol; Acetaldehyde; HCN; DMSO; Methyl sulfide; Ethanol; Formaldehyde; D-Glyceraldehyde; H2O2; H2S; H2; indol; Nitrous oxide; NO; Propanal; (CH3)3NO; MTTL; Methane; CO; Methanol; N2; hn; n-Butanol; Acetone; 1,3-Propanediol.
Boundary reactions, cytosol, leaves the system: p-Cresol.